A KEGG organism pathway
Organism: Xanthomonas sp. SI (Prokaryotes > Bacteria > other Gammaproteobacteria > Xanthomonas)
The steps and any description are KEGG's general ones. This genome's genes are matched to them by orthology.
Only part of this genome's gene assignments is listed here.

[Reaction sequence 1 (genes listed for only part of it)]
(1) D-Glyceraldehyde 3-phosphate + Pyruvate <=> 1-Deoxy-D-xylulose 5-phosphate. Pyruvate + D-Glyceraldehyde 3-phosphate <=> 1-Deoxy-D-xylulose 5-phosphate + CO2 (R05636, EC 2.2.1.7). Catalysed by 1-deoxy-D-xylulose-5-phosphate synthase: HEP75_01744.
(2) 1-Deoxy-D-xylulose 5-phosphate => 2-C-Methyl-D-erythritol 4-phosphate. 2-C-Methyl-D-erythritol 4-phosphate + NADP+ <=> 1-Deoxy-D-xylulose 5-phosphate + NADPH + H+ (R05688, EC 1.1.1.267). Catalysed by 1-deoxy-D-xylulose-5-phosphate reductoisomerase: HEP75_01549.
(3) 2-C-Methyl-D-erythritol 4-phosphate => 4-(Cytidine 5'-diphospho)-2-C-methyl-D-erythritol. 2-C-Methyl-D-erythritol 4-phosphate + CTP <=> 4-(Cytidine 5'-diphospho)-2-C-methyl-D-erythritol + Diphosphate (R05633, EC 2.7.7.60). Catalysed by 2-C-methyl-D-erythritol 4-phosphate cytidylyltransferase: HEP75_02074.
(4) 4-(Cytidine 5'-diphospho)-2-C-methyl-D-erythritol => 2-Phospho-4-(cytidine 5'-diphospho)-2-C-methyl-D-erythritol. 4-(Cytidine 5'-diphospho)-2-C-methyl-D-erythritol + ATP <=> 2-Phospho-4-(cytidine 5'-diphospho)-2-C-methyl-D-erythritol + ADP (R05634, EC 2.7.1.148). Catalysed by 4-diphosphocytidyl-2-C-methyl-D-erythritol kinase: HEP75_03303.
(5) 2-Phospho-4-(cytidine 5'-diphospho)-2-C-methyl-D-erythritol => 2-C-Methyl-D-erythritol 2,4-cyclodiphosphate. 2-Phospho-4-(cytidine 5'-diphospho)-2-C-methyl-D-erythritol <=> 2-C-Methyl-D-erythritol 2,4-cyclodiphosphate + CMP (R05637, EC 4.6.1.12). Catalysed by 2-C-methyl-D-erythritol 2,4-cyclodiphosphate synthase: HEP75_02075.
(6) 2-C-Methyl-D-erythritol 2,4-cyclodiphosphate => 1-Hydroxy-2-methyl-2-butenyl 4-diphosphate. 2-C-Methyl-D-erythritol 2,4-cyclodiphosphate + 2 Reduced ferredoxin <=> 1-Hydroxy-2-methyl-2-butenyl 4-diphosphate + H2O + 2 Oxidized ferredoxin (R08689, EC 1.17.7.1). Catalysed by (E)-4-hydroxy-3-methylbut-2-enyl-diphosphate synthase: HEP75_02181. Alternatively: 1-Hydroxy-2-methyl-2-butenyl 4-diphosphate + H2O + Oxidized flavodoxin <=> 2-C-Methyl-D-erythritol 2,4-cyclodiphosphate + Reduced flavodoxin (R10859, EC 1.17.7.3). Catalysed by (E)-4-hydroxy-3-methylbut-2-enyl-diphosphate synthase: HEP75_02181.
(7) 1-Hydroxy-2-methyl-2-butenyl 4-diphosphate => Isopentenyl diphosphate. 1-Hydroxy-2-methyl-2-butenyl 4-diphosphate + 2 Reduced ferredoxin + 2 H+ <=> Isopentenyl diphosphate + 2 Oxidized ferredoxin + H2O (R05884, EC 1.17.7.4). Catalysed by 4-hydroxy-3-methylbut-2-en-1-yl diphosphate reductase: ispH (HEP75_02970).
(8) Isopentenyl diphosphate <=> Dimethylallyl diphosphate. Reaction R01123.

[Reaction sequence 2 (genes listed for only part of it)]
(1) Dimethylallyl diphosphate + Isopentenyl diphosphate => Geranyl diphosphate. Dimethylallyl diphosphate + Isopentenyl diphosphate <=> Diphosphate + Geranyl diphosphate (R01658, EC 2.5.1.1). Catalysed by farnesyl diphosphate synthase: HEP75_02757.
(2) Geranyl diphosphate + Isopentenyl diphosphate => trans,trans-Farnesyl diphosphate. Geranyl diphosphate + Isopentenyl diphosphate <=> Diphosphate + trans,trans-Farnesyl diphosphate (R02003, EC 2.5.1.10). Catalysed by farnesyl diphosphate synthase: HEP75_02757.
(3) trans,trans-Farnesyl diphosphate + Isopentenyl diphosphate => Geranylgeranyl diphosphate. Reaction R02061.

[Further reactions]
  Acetyl-CoA <=> Acetoacetyl-CoA. 2 Acetyl-CoA <=> CoA + Acetoacetyl-CoA (R00238, EC 2.3.1.9). Catalysed by acetyl-CoA C-acetyltransferase: HEP75_00251, HEP75_02859.
  1-Hydroxy-2-methyl-2-butenyl 4-diphosphate => Dimethylallyl diphosphate. Dimethylallyl diphosphate + 2 Oxidized ferredoxin + H2O <=> 1-Hydroxy-2-methyl-2-butenyl 4-diphosphate + 2 Reduced ferredoxin + 2 H+ (R08210, EC 1.17.7.4). Catalysed by 4-hydroxy-3-methylbut-2-en-1-yl diphosphate reductase: ispH.
  trans,trans-Farnesyl diphosphate => di-trans,poly-cis-Undecaprenyl diphosphate. trans,trans-Farnesyl diphosphate + 8 Isopentenyl diphosphate <=> di-trans,poly-cis-Undecaprenyl diphosphate + 8 Diphosphate (R06447, EC 2.5.1.31). Catalysed by undecaprenyl diphosphate synthase: HEP75_01551.
  trans,trans-Farnesyl diphosphate => all-trans-Octaprenyl diphosphate. trans,trans-Farnesyl diphosphate + 5 Isopentenyl diphosphate <=> all-trans-Octaprenyl diphosphate + 5 Diphosphate (R09248, EC 2.5.1.90). Catalysed by octaprenyl-diphosphate synthase: HEP75_01390.

Name of this pathway: Terpenoid backbone biosynthesis - Xanthomonas sp. SI
KEGG pathway xai00900
Class: Metabolism > Metabolism of terpenoids and polyketides
